Citrate cycle (TCA cycle) in Corynebacterium aurimucosum ATCC 700975
Subsystem of 548476.3 (emmamglass/ProbioticsAndWomensHealth), a genome-scale metabolic model of Corynebacterium aurimucosum ATCC 700975. It holds 13 reactions and 16 genes.
The model file names no subsystems; reactions are grouped by the subsystem or pathway that their identifiers have in BiGG, VMH, KEGG or MetaCyc, so a group may be only a fragment of its pathway.
Identifiers like car:cauri_0257 are KEGG genes, often of other species, which seem to stand in for this genome's matching genes.

- Q + Succinate <-> QH2 + Fumarate in the cytosol. Complex_II (EC 1.3.5.1), encoded by car:cauri_0257 or mtem:GCE86_21285 or car:cauri_0258 or car:cauri_0259 or caba:SBC2_75270 or fpr:FP2_16180.
- L-Malate <-> H2O + Fumarate in the cytosol. Fumarate Hydratase (EC 4.2.1.2), encoded by car:cauri_0937.
- ATP + CoA + Succinate <-> ADP + Phosphate + Succinyl-CoA in the cytosol. Succinate Thiokinase (EC 6.2.1.5), encoded by car:cauri_2062 or car:cauri_2063.
- Succinyl-CoA + Dihydrolipoamide-E <-> S-Succinyldihydrolipoamide-E + CoA in the cytosol. 2-oxoacid dehydrogenase family protein (EC 2.3.1.61), encoded by car:cauri_1711.
- 3-Carboxy-1-hydroxypropyl-ThPP + Enzyme N6-(lipoyl)lysine <-> TPP + S-Succinyldihydrolipoamide-E in the cytosol. 2-oxoglutarate dehydrogenase E1 component, putative / oxoglutarate decarboxylase, putative / alpha-ketoglutaric dehydrogenase, putative (EC 1.2.4.2), encoded by cgl:NCgl1084.
- 2-Oxoglutarate + TPP + H+ -> 3-Carboxy-1-hydroxypropyl-ThPP + CO2 in the cytosol. 2-Oxoglutarate Dehydrogenase E1 Component, Putative / Oxoglutarate Decarboxylase, Putative / Alpha-Ketoglutaric Dehydrogenase, Putative (EC 1.2.4.2), encoded by cgl:NCgl1084.
- NAD + L-Malate <-> NADH + Oxaloacetate + H+ in the cytosol. Malate Dehydrogenase (Nad) (EC 1.1.1.299, 1.1.1.37), encoded by car:cauri_1878.
- H2O + Acetyl-CoA + Oxaloacetate -> Citrate + CoA + H+ in the cytosol. Citrate Synthase (EC 2.3.3.1, 2.3.3.16, 2.3.3.3), encoded by car:cauri_0767.
- Citrate <-> H2O + cis-Aconitate in the cytosol. Aconitate Hydratase (EC 4.2.1.3, 4.2.1.4), encoded by car:cauri_1236.
- cis-Aconitate + H2O <-> Isocitrate in the cytosol. Aconitate Hydratase, Cytoplasmic, Putative / Citrate Hydro-Lyase/Aconitase, Putative (EC 4.2.1.3), encoded by car:cauri_1236.
- NADP + Isocitrate <-> NADPH + H+ + Oxalosuccinate in the cytosol. Isocitrate:Nadp+ Oxidoreductase (EC 1.1.1.42), encoded by car:cauri_0526.
- Oxalosuccinate + H+ -> CO2 + 2-Oxoglutarate in the cytosol. IDH (ambiguous) (EC 1.1.1.42, 4.1.1.-), encoded by car:cauri_0526.
- ATP + Pyruvate + H2CO3 -> ADP + Phosphate + Oxaloacetate + H+ in the cytosol. Pyruvic Carboxylase (EC 6.4.1.1), encoded by car:cauri_0550.

Genes: car:cauri_0257, mtem:GCE86_21285, car:cauri_0258, car:cauri_0259, caba:SBC2_75270, fpr:FP2_16180, car:cauri_0767, car:cauri_1236, car:cauri_0526, car:cauri_1711, car:cauri_2062, car:cauri_2063, car:cauri_1878, cgl:NCgl1084, car:cauri_0937, car:cauri_0550